Generated from BioCyc Pathway/Genome Database (SystemsBioinformatics/pub-data): TCA, TCA-GLYOX-BYPASS
Organism: Pseudomonas putida KT2440
8 reactions and 12 genes.
The model file names no subsystems; reactions are grouped by the subsystem or pathway that their identifiers have in BiGG, VMH, KEGG or MetaCyc, so a group may be only a fragment of its pathway.

- succinate [CCO-IN] + ubiquinone-8 [CCO-OUT-CCO-IN] => fumarate [CCO-IN] + ubiquinol-8 [CCO-OUT-CCO-IN]. RXN-14971-SUC/UBIQUINONE-8//FUM/CPD-9956.31. (EC 1.3.5.1), encoded by (PP_4190) or (PP_4191) or (PP_4193). BIOCYC: RXN-14971
- succinate + ATP + coenzyme A <=> ADP + succinyl-CoA + phosphate in the CCO-CYTOSOL. Succinate:CoA ligase (ADP-forming) (EC 6.2.1.5), encoded by (PP_4185) or (PP_4186). BIOCYC: SUCCCOASYN-RXN
- D-threo-isocitrate + NADP+ <=> oxalosuccinate + NADPH + H+ in the CCO-CYTOSOL. IDH (ambiguous), encoded by PP_4011. BIOCYC: RXN-9951
- oxalosuccinate + H+ <=> CO2 + 2-oxoglutarate in the CCO-CYTOSOL. Oxalosuccinate:NADP+ oxidoreductase (decarboxylating), encoded by PP_4011. BIOCYC: RXN-8642
- D-threo-isocitrate + NADP+ <=> CO2 + NADPH + 2-oxoglutarate in the CCO-CYTOSOL. IDH (ambiguous) (EC 1.1.1.42), encoded by PP_4011. BIOCYC: ISOCITDEH-RXN
- 2-oxoglutarate + coenzyme A + NAD+ => succinyl-CoA + CO2 + NADH in the CCO-CYTOSOL. 2OXOGLUTARATEDEH-RXN (EC 1.2.1.-), encoded by PP_4189. BIOCYC: 2OXOGLUTARATEDEH-RXN
- fumarate + H2O => (S)-malate in the CCO-CYTOSOL. (S)-Malate hydro-lyase (EC 4.2.1.2), encoded by (PP_0944) or (PP_1755). BIOCYC: FUMHYDR-RXN
- (S)-malate [CCO-IN] + ubiquinone-8 [CCO-OUT-CCO-IN] => oxaloacetate [CCO-IN] + ubiquinol-8 [CCO-OUT-CCO-IN]. MALATE-DEHYDROGENASE-ACCEPTOR-RXN-MAL/UBIQUINONE-8//OXALACETIC_ACID/CPD-9956.43. (EC 1.1.5.4), encoded by (PP_0751) or (PP_1251) or (PP_2925). BIOCYC: MALATE-DEHYDROGENASE-ACCEPTOR-RXN